Photorhabdus luminescens subsp. laumondii TTO1 SEED model (ModelSEED/ProjectNotebooks): Menaquinone and Phylloquinone Biosynthesis
Organism: Photorhabdus laumondii subsp. laumondii TTO1
8 reactions and 8 genes.

reaction | equation | compartment | EC | gene rule | PMID
Chorismate hydroxymutase | Chorismate <-> Isochorismate | cytosol | 5.4.4.2 | peg.2930 | -
2-succinyl-5-enolpyruvyl-6-hydroxy-3-cyclohexene-1-carboxylate | 2-Oxoglutarate + H+ + Isochorismate -> CO2 + 2-Succinyl-5-enolpyruvyl-6-hydroxy-3-cyclohexene-1-carboxylate | cytosol | 2.2.1.9 | peg.2929 | -
2-succinyl-6-hydroxy-2,4-cyclohexadiene-1-carboxylate synthase | 2-Succinyl-5-enolpyruvyl-6-hydroxy-3-cyclohexene-1-carboxylate -> Pyruvate + SHCHC | cytosol | 4.2.99.20 | peg.2928 | -
O-succinylbenzoate-CoA synthase | SHCHC -> H2O + Succinylbenzoate | cytosol | 4.2.1.- | peg.2926 | -
O-Succinylbenzoate:CoA ligase (AMP-forming) | ATP + CoA + H+ + Succinylbenzoate -> PPi + AMP + Succinylbenzoyl-CoA | cytosol | 6.2.1.26 | peg.2925 | -
rxn05024 | H+ + Succinylbenzoyl-CoA -> H2O + 1,4-Dihydroxy-2-naphthoyl-CoA | cytosol | 4.1.3.36 | peg.2927 | -
rxn04673 | 1-4-Dihydroxy-2-naphthoate + Phytyl diphosphate -> CO2 + PPi + H+ + Demethylphylloquinone | cytosol | 2.5.1.- | peg.4547 | -
rxn04674 | S-Adenosyl-L-methionine + Demethylphylloquinone -> S-Adenosyl-homocysteine + H+ + Vitamin K1 | cytosol | 2.1.1.- | peg.4209 | -